One subsystem of Prevotella_stercorea_DSM_18206 (opencobra/cobratoolbox), a genome-scale metabolic model of Leyella stercorea DSM 18206: 7 reactions and 1 gene.

1. Cobinamide adenyltransferase, EC 2.5.1.17
   H+ + ATP + Cobinamide <-> triphosphate(5-) + Adenosyl cobinamide  (cytosol)
   Genes: g.23116.CDS.2132

2. Adenosyl cobinamide kinase (GTP)
   GTP + Adenosyl cobinamide -> H+ + Adenosyl cobinamide phosphate + GDP  (cytosol)

3. Adenosyl cobinamide phosphate guanyltransferase, EC 2.7.7.62
   H+ + Adenosyl cobinamide phosphate + GTP -> Diphosphate + Adenosine-GDP-cobinamide  (cytosol)

4. Adenosylcobalamin 5-phosphate synthase, EC 2.7.8.26
   Adenosine-GDP-cobinamide + N1-(alpha-D-ribosyl)-5,6-dimethylbenzimidazole -> H+ + Adenosylcobalamin + GMP  (cytosol)

5. cob(I)alamin adenosyltransferase, EC 2.5.1.17
   H+ + ATP + Cob(I)alamin <-> triphosphate(5-) + Adenosylcobalamin  (cytosol)
   Genes: g.23116.CDS.2132

6. cob(I)yrinic acid a,c-diamide adenosyltransferase, EC 2.5.1.17
   H+ + ATP + Cob(I)yrinate a,c diamide -> triphosphate(5-) + Adenosyl cobyrinate diamide  (cytosol)
   Genes: g.23116.CDS.2132

7. alpha-ribazole 5-phosphate phosphatase, EC 3.1.3.73
   H2O + N1-(5-Phospho-alpha-D-ribosyl)-5,6-dimethylbenzimidazole -> phosphate + N1-(alpha-D-ribosyl)-5,6-dimethylbenzimidazole  (cytosol)

Subsystem: Vitamin B12 metabolism